AGORA2 Ralstonia pickettii OR214: Lipopolysaccharide biosynthesis
Organism: Ralstonia pickettii OR214
30 reactions and 19 genes.

1. 3-deoxy-D-manno-octulosonic-acid 8-phosphate synthease, reversible (KDOPSr), EC 2.5.1.55
   D-Arabinose 5-phosphate + H2O + Phosphoenolpyruvate ⇌ 3-Deoxy-D-manno-octulosonate 8-phosphate + phosphate  (cytosol)
   Genes: OR214_RS00390
   MetaNetX MNXR3176

2. 3-deoxy-manno-octulosonate-8-phosphatase (KDOPP), EC 3.1.3.45
   H2O + 3-Deoxy-D-manno-octulosonate 8-phosphate → 3-Deoxy-D-manno-2-octulosonate + phosphate  (cytosol)
   Genes: OR214_RS18605
   MetaNetX MNXR3175

3. 3-deoxy-manno-octulosonate cytidylyltransferase (KDOCT2), EC 2.7.7.38
   CTP + 3-Deoxy-D-manno-2-octulosonate → CMP-3-deoxy-D-manno-octulosonate + Diphosphate  (cytosol)
   Genes: OR214_RS15155
   MetaNetX MNXR69298

4. 3-deoxy-D-manno-octulosonic acid transferase (CDOSKT), EC 2.4.99.13
   CMP-3-deoxy-D-manno-octulosonate + KDO-lipid IV(A) ⇌ CMP + H+ + KDO(2)-lipid IV(A)  (cytosol)
   Genes: OR214_RS09075
   MetaNetX MNXR3620

5. Endotoxin Synthesis (lauroyl transferase) (EDTXS1), EC 2.3.1.-
   Dodecanoyl-ACP (n-C12:0ACP) + KDO(2)-lipid IV(A) → acyl carrier protein + KDO(2)-lipid IV(A) with laurate  (cytosol)
   Genes: OR214_RS23930 or OR214_RS23925
   MetaNetX MNXR37169

6. Endotoxin Synthesis (myristoyl transferase) (EDTXS2), EC 2.3.1.-
   KDO(2)-lipid IV(A) with laurate + Myristoyl-ACP (n-C14:0ACP) → acyl carrier protein + KDO(2)-lipid (A)  (cytosol)
   MetaNetX MNXR26675

7. heptosyltransferase I (LPS core synthesis) (HEPT1), EC 2.4.1.-
   ADP-L-glycero-D-manno-heptose + KDO(2)-lipid (A) → ADP + H+ + heptosyl-kdo2-lipidA  (cytosol)
   Genes: OR214_RS09080
   MetaNetX MNXR2941

8. heptosyltransferase II (LPS core synthesis) (HEPT2), EC 2.4.1.-
   ADP-L-glycero-D-manno-heptose + heptosyl-kdo2-lipidA → ADP + H+ + heptosyl-heptosyl-kdo2-lipidA  (cytosol)
   Genes: OR214_RS24435 or OR214_RS16930 or OR214_RS16915
   MetaNetX MNXR2942

9. LPS heptose kinase I (LPS core synthesis) (HEPK1), EC 2.7.1.166
   ATP + heptosyl-heptosyl-kdo2-lipidA → ADP + H+ + phospho-heptosyl-heptosyl-kdo2-lipidA  (cytosol)
   MetaNetX MNXR69227

10. heptosyltransferase III (LPS core synthesis) (HEPT3), EC 2.4.1.-
   ADP-L-glycero-D-manno-heptose + phospho-heptosyl-heptosyl-kdo2-lipidA → ADP + H+ + heptosyl-phospho-heptosyl-heptosyl-kdo2-lipidA  (cytosol)
   MetaNetX MNXR83108

11. LPS heptose kinase II (LPS core synthesis) (HEPK2), EC 2.7.1.167
   ATP + heptosyl-phospho-heptosyl-heptosyl-kdo2-lipidA → ADP + H+ + phospho-heptosyl-phospho-heptosyl-heptosyl-kdo2-lipidA  (cytosol)
   MetaNetX MNXR69228

12. 3-deoxy-D-manno-octulosonic acid transferase III (LPS core biosynthesis) (MOAT3C), EC 2.4.99.12
   CMP-3-deoxy-D-manno-octulosonate + phospho-heptosyl-phospho-heptosyl-heptosyl-kdo2-lipidA → CMP + H+ + kdo-phospho-heptosyl-phospho-heptosyl-heptosyl-kdo2-lipidA  (cytosol)
   MetaNetX MNXR69478

13. rhamnosyltransferase I (LPS core biosynthesis) (RHAT1), EC 2.4.1.-
   dTDP-L-rhamnose + kdo-phospho-heptosyl-phospho-heptosyl-heptosyl-kdo2-lipidA → dTDP + H+ + inner core oligosaccharide lipid A (E coli)  (cytosol)
   MetaNetX MNXR94267

14. glucosyltransferase I (LPS core synthesis) (GLCTR1), EC 2.4.1.-
   inner core oligosaccharide lipid A (E coli) + UDPglucose → glucosyl-inner core oligosaccharide lipid A + H+ + UDP  (cytosol)
   MetaNetX MNXR94192

15. galactosyltransferase I (LPS core synthesis) (GALT1), EC 2.4.1.-
   glucosyl-inner core oligosaccharide lipid A + UDPglucose → galactosyl-glucosyl-inner core oligosaccharide lipid A + H+ + UDP  (cytosol)
   MetaNetX MNXR69104

16. glucosyltransferase II (LPS core synthesis) (GLCTR2), EC 2.4.1.-
   galactosyl-glucosyl-inner core oligosaccharide lipid A + UDPglucose → glucosyl-galactosyl-glucosyl-inner core oligosaccharide lipid A + H+ + UDP  (cytosol)
   MetaNetX MNXR69158

17. glucosyltransferase III (LPS core synthesis) (GLCTR3), EC 2.4.1.-
   glucosyl-galactosyl-glucosyl-inner core oligosaccharide lipid A + UDPglucose → glucosyl-glucosyl-galactosyl-glucosyl-inner core oligosaccharide lipid A + H+ + UDP  (cytosol)
   MetaNetX MNXR69159

18. heptosyltransferase IV (LPS core synthesis) (HEPT4), EC 2.4.1.56
   ADP-L-glycero-D-manno-heptose + glucosyl-glucosyl-galactosyl-glucosyl-inner core oligosaccharide lipid A → ADP + core oligosaccharide lipid A + H+  (cytosol)
   MetaNetX MNXR83109

19. 3-deoxy-D-manno-octulosonic acid transferase (MOAT), EC 2.4.99.12
   CMP-3-deoxy-D-manno-octulosonate + 2,3,23-Tetrakis(beta-hydroxymyristoyl)-D-glucosaminyl-1,6-beta-D-glucosamine 1,4-bisphosphate → CMP + H+ + KDO-lipid IV(A)  (cytosol)
   Genes: OR214_RS09075
   MetaNetX MNXR3619

20. sedoheptulose 7-phosphate isomerase (reversible) (S7PIr), EC 5.3.1.-
   Sedoheptulose 7-phosphate ⇌ D-Glycero-D-manno-heptose 7-phosphate  (cytosol)
   MetaNetX MNXR19002

21. D-glycero-D-manno-heptose 7-phosphate kinase (GMHEPK), EC 2.7.1.167, 2.7.7.70
   ATP + D-Glycero-D-manno-heptose 7-phosphate → ADP + D-Glycero-D-manno-heptose 1,7-bisphosphate + H+  (cytosol)
   MetaNetX MNXR58824

22. D-glycero-D-manno-heptose 1,7-bisphosphate phosphatase (GMHEPPA), EC 3.1.3.82, 3.1.3.83
   D-Glycero-D-manno-heptose 1,7-bisphosphate + H2O → D-Glycero-D-manno-heptose 1-phosphate + phosphate  (cytosol)
   Genes: OR214_RS16935 or OR214_RS23365
   MetaNetX MNXR2786

23. D-glycero-D-manno-hepose 1-phosphate adenyltransferase (GMHEPAT), EC 2.7.1.167, 2.7.7.70
   ATP + D-Glycero-D-manno-heptose 1-phosphate + H+ → ADP-D-glycero-D-manno-heptose + Diphosphate  (cytosol)
   MetaNetX MNXR74523

24. ADP-D-glycero-D-manno-heptose epimerase (AGMHE), EC 5.1.3.20
   ADP-D-glycero-D-manno-heptose → ADP-L-glycero-D-manno-heptose  (cytosol)
   Genes: OR214_RS08005
   MetaNetX MNXR74422

25. dTDP-4-dehydrorhamnose reductase, reversible (TDPDRRr), EC 1.1.1.133
   dTDP-4-dehydro-6-deoxy-L-mannose(2-) + H+ + NADPH ⇌ dTDP-L-rhamnose + NADP+  (cytosol)
   Genes: OR214_RS09170
   MetaNetX MNXR69950

26. UDP-3-O-acetylglucosamine deacetylase (UHGADA), EC 3.5.1.108
   H2O + UDP-3-O-(3-hydroxytetradecanoyl)-N-acetylglucosamine → Acetate + UDP-3-O-(3-hydroxytetradecanoyl)-D-glucosamine  (cytosol)
   Genes: OR214_RS17940
   MetaNetX MNXR56025

27. UDP-3-O-(3-hydroxymyristoyl)glucosamine acyltransferase (U23GAAT), EC 2.3.1.191
   (R)-3-Hydroxytetradecanoyl-[acyl-carrier protein] + UDP-3-O-(3-hydroxytetradecanoyl)-D-glucosamine → acyl carrier protein + H+ + UDP-2,3-bis(3-hydroxytetradecanoyl)glucosamine  (cytosol)
   Genes: OR214_RS01850
   MetaNetX MNXR38093

28. Lipid A disaccaride synthase (LPADSS), EC 2.4.1.182
   2,3-Bis(3-hydroxytetradecanoyl)-beta-D-glucosaminyl 1-phosphate + UDP-2,3-bis(3-hydroxytetradecanoyl)glucosamine → H+ + Lipid A Disaccharide + UDP  (cytosol)
   Genes: OR214_RS01865
   MetaNetX MNXR55674

29. Tetraacyldisaccharide 4kinase (TDSK), EC 2.7.1.130
   ATP + Lipid A Disaccharide → ADP + H+ + 2,3,23-Tetrakis(beta-hydroxymyristoyl)-D-glucosaminyl-1,6-beta-D-glucosamine 1,4-bisphosphate  (cytosol)
   Genes: OR214_RS15165
   MetaNetX MNXR5010

30. UDP-sugar hydrolase (USHD), EC 3.6.1.45
   H2O + UDP-2,3-bis(3-hydroxytetradecanoyl)glucosamine → 2 H+ + 2,3-Bis(3-hydroxytetradecanoyl)-beta-D-glucosaminyl 1-phosphate + UMP  (cytosol)
   Genes: OR214_RS00565
   MetaNetX MNXR5314

Genes: OR214_RS08005, OR214_RS09075, OR214_RS23930, OR214_RS23925, OR214_RS16935, OR214_RS23365, OR214_RS09080, OR214_RS24435, OR214_RS16930, OR214_RS16915, OR214_RS15155, OR214_RS18605, OR214_RS00390, OR214_RS01865, OR214_RS09170, OR214_RS15165, OR214_RS01850, OR214_RS17940, OR214_RS00565